SRR22360833_bin.1 (ParkinsonLab/Chicken_microbiome): sucrose degradation IV (sucrose phosphorylase)
Organism: an organism or community that the file does not name
9 reactions and 3 genes.

1. alpha-D-Glucose 1-phosphate 1,6-phosphomutase (rxn00704_c0), EC 5.4.2.2, 2.7.5.1
   Glucose-1-phosphate <-> D-glucose-6-phosphate  (cytosol)
   Genes: k141_122075_6481_4970 or k141_46732_4164_2578

2. D-glucose-6-phosphate aldose-ketose-isomerase (rxn00558_c0), EC 5.3.1.9
   D-glucose-6-phosphate <-> D-fructose-6-phosphate  (cytosol)
   Genes: k141_9886_1520_327

3. beta-D-Glucose 6-phosphate ketol-isomerase (rxn02380_c0), EC 5.3.1.9
   beta-D-Glucose 6-phosphate <-> D-fructose-6-phosphate  (cytosol)
   Genes: k141_9886_1520_327

4. alpha-D-Glucose 6-phosphate ketol-isomerase (rxn01977_c0), EC 5.3.1.9
   D-glucose-6-phosphate <-> beta-D-Glucose 6-phosphate  (cytosol)
   Genes: k141_9886_1520_327

5. alpha-D-glucose 1,6-phosphomutase (rxn12204_c0), EC 5.4.2.2, 2.7.5.1
   Glucose-1-phosphate <-> beta-D-Glucose 6-phosphate  (cytosol)
   Genes: k141_122075_6481_4970 or k141_46732_4164_2578

6. D-Ribose 1,5-phosphomutase (rxn00778_c0), EC 5.4.2.2, 2.7.5.1
   Ribose 1-phosphate <-> ribose-5-phosphate  (cytosol)
   Genes: k141_122075_6481_4970 or k141_46732_4164_2578

7. alpha-D-Hexose 1-phosphate 1,6-phosphomutase (rxn02379_c0), EC 5.4.2.2, 2.7.5.1
   alpha-D-Hexose 1-phosphate <-> alpha-D-Hexose 6-phosphate  (cytosol)
   Genes: k141_122075_6481_4970 or k141_46732_4164_2578

8. D-Ribose 1,5-phosphomutase (rxn15115_c0), EC 5.4.2.2, 2.7.5.1
   Ribose 1-phosphate <-> alpha-D-Ribose 5-phosphate  (cytosol)
   Genes: k141_122075_6481_4970 or k141_46732_4164_2578

9. alpha-D-Glucose 6-phosphate ketol-isomerase (rxn15364_c0), EC 5.3.1.9
   6-O-phosphonato-alpha-D-glucopyranose <-> 6-O-phosphonato-beta-D-fructofuranose  (cytosol)
   Genes: k141_9886_1520_327